One subsystem of modelTryMod (ZenglerLab/Thauera), a genome-scale metabolic model of an organism or community that the file does not name: 47 reactions and 26 genes.

reaction | equation | compartment | EC | gene rule | PMID
Inosine transport via diffusion (extracellular to periplasm) | Inosine [extracellular space] ⇌ Inosine [periplasm] | several | - | b0411 | -
Coprogen transport via ton system (extracellular) | H+ [periplasm] + Coprogen [extracellular space] → H+ [cytosol] + Coprogen [periplasm] | several | - | (TMZ1T_RS17050) and (TMZ1T_RS17020) and (TMZ1T_RS17015) | -
Fe-enterobactin transport via ton system (extracellular) | Fe-enterobactin [extracellular space] + H+ [periplasm] → H+ [cytosol] + Fe-enterobactin [periplasm] | several | - | ((TMZ1T_RS18225) and (TMZ1T_RS03825)) or ((TMZ1T_RS17020) and (TMZ1T_RS17015)) | -
Maltotriose transport via diffusion (extracellular to periplasm) irreversible | Maltotriose [extracellular space] → Maltotriose [periplasm] | several | - | b4036 | -
MaltotetraoseMaltotriose transport via diffusion (extracellular to periplasm) irreversible | Maltotetraose [extracellular space] → Maltotetraose [periplasm] | several | - | b4036 | -
MaltopentaoseMaltotriose transport via diffusion (extracellular to periplasm) irreversible | Maltopentaose [extracellular space] → Maltopentaose [periplasm] | several | - | b4036 | -
MaltoseMaltotriose transport via diffusion (extracellular to periplasm) irreversible | Maltose [extracellular space] → Maltose [periplasm] | several | - | b4036 | -
Glucose transport via diffusion (extracellular to periplasm) | D-Glucose [extracellular space] → D-Glucose [periplasm] | several | - | b4036 | -
Ferric-dicitrate transport via ton system (extracellular) | H+ [periplasm] + Fe(III)dicitrate [extracellular space] → H+ [cytosol] + Fe(III)dicitrate [periplasm] | several | - | ((TMZ1T_RS18225) and (TMZ1T_RS03825)) or ((TMZ1T_RS17020) and (TMZ1T_RS17015)) | -
Deoxycytidine transport via diffusion (extracellular to periplasm) | Deoxycytidine [extracellular space] ⇌ Deoxycytidine [periplasm] | several | - | b0411 | -
Deoxyuridine transport via diffusion (extracellular to periplasm) | Deoxyuridine [extracellular space] ⇌ Deoxyuridine [periplasm] | several | - | b0411 | -
Uridine transport via diffusion (extracellular to periplasm) | Uridine [extracellular space] ⇌ Uridine [periplasm] | several | - | b0411 | -
Aerobactin secretion (to extracellular) | Aerobactin minus Fe3 [periplasm] + H+ [periplasm] → Aerobactin minus Fe3 [extracellular space] + H+ [cytosol] | several | - | - | -
Protoheme transport irreversible out via diffusion (periplasm to extracellular) | Protoheme [periplasm] → Protoheme [extracellular space] | several | - | - | -
Ferrichrome transport via ton system (extracellular) | H+ [periplasm] + Ferrichrome [extracellular space] → H+ [cytosol] + Ferrichrome [periplasm] | several | - | ((TMZ1T_RS03825) and (TMZ1T_RS03830)) or ((TMZ1T_RS17015) and (TMZ1T_RS17020)) | -
Aerobactin transport via ton system (extracellular) | H+ [periplasm] + Aerobactin [extracellular space] → H+ [cytosol] + Aerobactin [periplasm] | several | - | - | -
Adenosine transport via diffusion (extracellular to periplasm) | Adenosine [extracellular space] ⇌ Adenosine [periplasm] | several | - | b0411 | -
Fe(III)hydroxamine transport via ton system (extracellular) | H+ [periplasm] + Fe(III)hydroxamate [extracellular space] → H+ [cytosol] + Fe(III)hydroxamate [periplasm] | several | - | ((TMZ1T_RS03830) and (TMZ1T_RS03825)) or ((TMZ1T_RS17020) and (TMZ1T_RS17015)) | -
1,4-alpha-D-glucan transport via diffusion (extracellular to periplasm) irreversible | 1,4-alpha-D-glucan [extracellular space] → 1,4-alpha-D-glucan [periplasm] | several | 2.4.1.161 | b4036 | -
Deoxyadenosine transport via diffusion (extracellular to periplasm) | Deoxyadenosine [extracellular space] ⇌ Deoxyadenosine [periplasm] | several | - | b0411 | -
N-acetylneuraminate transport via diffusion (extracellular to periplasm) | N-Acetylneuraminate [extracellular space] ⇌ N-Acetylneuraminate [periplasm] | several | - | (b4311) or (b0929) or (b2215) | -
Copper transport out via proton antiport | H+ [extracellular space] + Cu+ [cytosol] → H+ [cytosol] + Cu+ [extracellular space] | several | - | (TMZ1T_RS01530) or (TMZ1T_RS02450) or (TMZ1T_RS10275) or (TMZ1T_RS12960) or ((TMZ1T_RS17045) and (TMZ1T_RS19265)) or ((TMZ1T_RS19600) and (TMZ1T_RS19260) and (TMZ1T_RS10380)) | -
Maltohexaose transport via diffusion (extracellular to periplasm) irreversible | Maltohexaose [extracellular space] → Maltohexaose [periplasm] | several | - | b4036 | -
Ferric 2,3-dihydroxybenzoylserine transport via ton system (extracellular) | H+ [periplasm] + Ferric 2,3-dihydroxybenzoylserine [extracellular space] → H+ [cytosol] + Ferric 2,3-dihydroxybenzoylserine [periplasm] | several | - | ((TMZ1T_RS17020) and (TMZ1T_RS17015)) or ((TMZ1T_RS03830) and (TMZ1T_RS03825)) | -
Ferroxamine transport via ton system (extracellular) | H+ [periplasm] + Generic ferrioxamine-Fe-III [extracellular space] → H+ [cytosol] + Generic ferrioxamine-Fe-III [periplasm] | several | - | ((TMZ1T_RS03830) and (TMZ1T_RS03825)) or ((TMZ1T_RS17020) and (TMZ1T_RS17015)) | -
Myo-inositol phosphate transport via diffusion (extracellular to periplasm) | Myo-Inositol hexakisphosphate [extracellular space] → Myo-Inositol hexakisphosphate [periplasm] | several | - | - | -
Chloramphenicol transport via TolC system | H+ [periplasm] + Chloramphenicol [periplasm] → H+ [cytosol] + Chloramphenicol [extracellular space] | several | - | (TMZ1T_RS02440) and (TMZ1T_RS16720) and (TMZ1T_RS02445) | -
Fusidic acid transport via TolC system | Fusidic acid [periplasm] + H+ [periplasm] → H+ [cytosol] + Fusidic acid [extracellular space] | several | - | (TMZ1T_RS02440) and (TMZ1T_RS16720) and (TMZ1T_RS02445) | -
Rifampin transport via diffusion (extracellular to periplasm) | Rifampin [extracellular space] ⇌ Rifampin [periplasm] | several | - | - | -
Minocycline transport via TolC system | H+ [periplasm] + Minocycline [periplasm] → H+ [cytosol] + Minocycline [extracellular space] | several | - | (TMZ1T_RS02440) and (TMZ1T_RS16720) and (TMZ1T_RS02445) | -
Doxorubicin transport via TolC system | H+ [periplasm] + Doxorubicin [periplasm] → H+ [cytosol] + Doxorubicin [extracellular space] | several | - | (TMZ1T_RS02440) and (TMZ1T_RS16720) and (TMZ1T_RS02445) | -
Novobiocin transport via diffusion (extracellular to periplasm) | Novobiocin [extracellular space] ⇌ Novobiocin [periplasm] | several | - | - | -
Tetracycline transport via TolC system | H+ [periplasm] + Tetracycline [periplasm] → H+ [cytosol] + Tetracycline [extracellular space] | several | - | (TMZ1T_RS02440) and (TMZ1T_RS16720) and (TMZ1T_RS02445) | -
Methane Transport(extracellular via diffusion) | Methane [extracellular space] ⇌ Methane [periplasm] | several | - | - | -
2,3-dihydroxypropane 1-sulfonate transport via diffusion | 2,3-Dihydroxypropane-1-sulfonate [extracellular space] ⇌ 2,3-Dihydroxypropane-1-sulfonate [periplasm] | several | - | b3875 | -
FMN transport, outer membrane | FMN [periplasm] ⇌ FMN [extracellular space] | several | - | b0241 | -
FAD transport, outer membrane | Flavin adenine dinucleotide oxidized [periplasm] ⇌ Flavin adenine dinucleotide oxidized [extracellular space] | several | - | b0241 | -
2-Deoxy-D-glucose transport via diffusion (extracellular) | 2 Deoxy D glucose [extracellular space] ⇌ 2 Deoxy D glucose [periplasm] | several | - | b0241 | -
Sulphoquinovose transport via diffusion | Sulphoquinovose [extracellular space] ⇌ Sulphoquinovose [periplasm] | several | - | b3875 | -
Cob(1)alamin transport via ton system (extermal) | H+ [periplasm] + Cob(I)alamin [extracellular space] → H+ [cytosol] + Cob(I)alamin [periplasm] | several | - | ((TMZ1T_RS03825) and (TMZ1T_RS03830)) or ((TMZ1T_RS17015) and (TMZ1T_RS17020)) | -
Cobinamide transport via ton system (extermal) | H+ [periplasm] + Cobinamide [extracellular space] → H+ [cytosol] + Cobinamide [periplasm] | several | - | ((TMZ1T_RS03825) and (TMZ1T_RS03830)) or ((TMZ1T_RS17015) and (TMZ1T_RS17020)) | -
Cesium transport via diffusion | Cesium ion [extracellular space] ⇌ Cesium ion [periplasm] | several | - | TMZ1T_RS12125 | -
Adenosylcobalimin transport via ton system (extermal) | Adenosylcobalamin [extracellular space] + H+ [periplasm] → H+ [cytosol] + Adenosylcobalamin [periplasm] | several | - | ((TMZ1T_RS03825) and (TMZ1T_RS03830)) or ((TMZ1T_RS17015) and (TMZ1T_RS17020)) | -
Methylphosphonic acid transport via diffusion (extracellular to periplasm) | Methylphosphonic acid [extracellular space] ⇌ Methylphosphonic acid [periplasm] | several | - | b0241 | -
P-aminobenzoyl glutamate transport via diffusion (extracellular to periplasm) | 4-aminobenzoyl-glutamate [extracellular space] ⇌ 4-aminobenzoyl-glutamate [periplasm] | several | - | b0241 | -
1-O-methyl-Beta-D-glucuronate via diffusion (extracellular) | 1-O-methyl-Beta-D-glucuronate [extracellular space] ⇌ 1-O-methyl-Beta-D-glucuronate [periplasm] | several | - | b0241 | -
Ai2 transport, outer membrane | (2R,4S)-2-methyl-2,3,3,4-tetrahydroxytetrahydrofuran [extracellular space] ⇌ (2R,4S)-2-methyl-2,3,3,4-tetrahydroxytetrahydrofuran [periplasm] | several | - | b0241 | -

Genes: b0411, TMZ1T_RS17050, TMZ1T_RS17020, TMZ1T_RS17015, TMZ1T_RS18225, TMZ1T_RS03825, b4036, TMZ1T_RS03830, b4311, b0929, b2215, TMZ1T_RS01530, TMZ1T_RS02450, TMZ1T_RS10275, TMZ1T_RS12960, TMZ1T_RS17045, TMZ1T_RS19265, TMZ1T_RS19600, TMZ1T_RS19260, TMZ1T_RS10380, TMZ1T_RS02440, TMZ1T_RS16720, TMZ1T_RS02445, b3875, b0241, TMZ1T_RS12125

Subsystem: Transport, Outer Membrane